Inositol phosphate metabolism in Methanococcoides burtonii (strain DSM 6242)
Subsystem of Path2Models BMID000000141503, a genome-scale metabolic model of Methanococcoides burtonii (strain DSM 6242). It holds 5 reactions and 5 genes.
The model assigns no subsystems; reactions are grouped by the KEGG pathway of their KEGG reaction, so a group may be only a fragment of its pathway. Arrows are two-way because the pipeline did not curate directions.

1. D-glyceraldehyde-3-phosphate aldose-ketose-isomerase (MNXR5115_i), EC 5.3.1.1
   glycerone phosphate <=> D-glyceraldehyde 3-phosphate  (intracellular)
   Genes: tpiA [Mbur_1995] or MetaCyc_GHBZ_2031_MONOMER
   KEGG R01015

2. 1D-myo-inositol-3-phosphate lyase (isomerizing) (MNXR60386_i), EC 5.5.1.4
   beta-D-glucose 6-phosphate(2-) <=> 1D-myo-inositol 3-phosphate(2-)  (intracellular)
   Genes: MBUR_RS12365 [Mbur_2381] or MetaCyc_GHBZ_2429_MONOMER
   KEGG R07324

3. 1D-myo-Inositol 3-phosphate phosphohydrolase (MNXR3546_i), EC 3.1.3.25
   H2O + 1D-myo-inositol 3-phosphate(2-) <=> myo-inositol + phosphate  (intracellular)
   Genes: MBUR_RS04385 [Mbur_0852]
   KEGG R01187

4. 1D-myo-Inositol 4-phosphate phosphohydrolase (MNXR3547_i), EC 3.1.3.25
   H2O + 1D-myo-inositol 4-phosphate(2-) <=> myo-inositol + phosphate  (intracellular)
   Genes: MBUR_RS04385 [Mbur_0852]
   KEGG R01186

5. 1D-myo-Inositol 1-phosphate phosphohydrolase (MNXR3542_i), EC 3.1.3.25
   H2O + 1D-myo-inositol 1-phosphate(2-) <=> myo-inositol + phosphate  (intracellular)
   Genes: MBUR_RS04385 [Mbur_0852]
   KEGG R01185

Genes: tpiA, MetaCyc_GHBZ_2031_MONOMER, MBUR_RS04385, MBUR_RS12365, MetaCyc_GHBZ_2429_MONOMER